Achromobacter xylosoxidans GCA_025426095.1 (cristalzucsd/Achromobacter_xylosoxidans): Murein Biosynthesis
Organism: Achromobacter xylosoxidans
14 reactions and 11 genes.
The model file names no subsystems; reactions are grouped by the subsystem or pathway that their identifiers have in BiGG, VMH, KEGG or MetaCyc, so a group may be only a fragment of its pathway.

1. Murein polymerizing transglycosylase
   2 Undecaprenyl-diphospho-N-acetylmuramoyl-(N-acetylglucosamine)-L-ala-D-glu-meso-2,6-diaminopimeloyl-D-ala-D-ala [cytoplasm] → 2 H+ [cytoplasm] + Two linked disacharide pentapeptide murein units (uncrosslinked, middle of chain) [periplasm] + 2 Undecaprenyl diphosphate [cytoplasm]
   Genes: (G_UXL06016__46__1 and G_UXL05789__46__1) or (G_UXL07338__46__1 and G_UXL06016__46__1) or (G_UXL03084__46__1 and G_UXL06016__46__1) or (G_UXL05038__46__1 and G_UXL06016__46__1)

2. Murein polymerizing transglycosylase 2 (three linked units)
   Two linked disacharide pentapeptide murein units (uncrosslinked, middle of chain) [periplasm] + Undecaprenyl-diphospho-N-acetylmuramoyl-(N-acetylglucosamine)-L-ala-D-glu-meso-2,6-diaminopimeloyl-D-ala-D-ala [cytoplasm] → H+ [cytoplasm] + Undecaprenyl diphosphate [cytoplasm] + Three linked disacharide pentapeptide murein units (uncrosslinked, middle of chain) [periplasm]
   Genes: (G_UXL06016__46__1 and G_UXL05789__46__1) or (G_UXL07338__46__1 and G_UXL06016__46__1) or (G_UXL03084__46__1 and G_UXL06016__46__1) or (G_UXL05038__46__1 and G_UXL06016__46__1)

3. Murein crosslinking transpeptidase 1A:(A2pm->D-ala) (periplasm)
   Three linked disacharide pentapeptide murein units (uncrosslinked, middle of chain) → Three disacharide linked murein units (pentapeptide crosslinked tetrapeptide (A2pm->D-ala) tetrapeptide corsslinked tetrapeptide (A2pm->D-ala)) (middle of chain) + 2 D-Alanine  (periplasm)
   Genes: (G_UXL04872__46__1 and G_UXL06012__46__1 and G_UXL07338__46__1) or (G_UXL04872__46__1 and G_UXL06012__46__1 and G_UXL05038__46__1)

4. Murein D,D-carboxypeptidase (murein5px4px4p) (periplasm), EC 3.4.16.4
   H2O + Three disacharide linked murein units (pentapeptide crosslinked tetrapeptide (A2pm->D-ala) tetrapeptide corsslinked tetrapeptide (A2pm->D-ala)) (middle of chain) → D-Alanine + Three disacharide linked murein units (tetrapeptide crosslinked tetrapeptide (A2pm->D-ala) & tetrapeptide corsslinked tetrapeptide (A2pm->D-ala)) (middle of chain)  (periplasm)
   Genes: G_UXL03799__46__1 or G_UXL08281__46__1 or G_UXL08281__46__1 or G_UXL04872__46__1 or G_UXL04998__46__1

5. Murein D,D-carboxypeptidase (murein5p5p) (periplasm), EC 3.4.16.4
   Two linked disacharide pentapeptide murein units (uncrosslinked, middle of chain) + H2O → Two linked disacharide pentapeptide and tetrapeptide murein units (uncrosslinked, middle of chain) + D-Alanine  (periplasm)
   Genes: G_UXL03799__46__1 or G_UXL08281__46__1 or G_UXL08281__46__1 or G_UXL04872__46__1 or G_UXL04998__46__1

6. Murein D,D-carboxypeptidase (murein5p4p) (periplasm), EC 3.4.16.4
   H2O + Two linked disacharide pentapeptide and tetrapeptide murein units (uncrosslinked, middle of chain) → Two linked disacharide tetrapeptide murein units (uncrosslinked, middle of chain) + D-Alanine  (periplasm)
   Genes: G_UXL03799__46__1 or G_UXL08281__46__1 or G_UXL08281__46__1 or G_UXL04872__46__1 or G_UXL04998__46__1

7. Murein L,D-carboxypeptidase (murein4p4p) (periplasm), EC 3.4.17.13
   H2O + Two linked disacharide tetrapeptide murein units (uncrosslinked, middle of chain) → D-Alanine + Two linked disacharide tetrapeptide and tripeptide murein units (uncrosslinked, middle of chain)  (periplasm)
   Genes: G_UXL07813__46__1

8. Murein L,D-carboxypeptidase (murein4p3p) (periplasm), EC 3.4.17.13
   H2O + Two linked disacharide tetrapeptide and tripeptide murein units (uncrosslinked, middle of chain) → Two linked disacharide tripeptide murein units (uncrosslinked, middle of chain) + D-Alanine  (periplasm)
   Genes: G_UXL07813__46__1

9. Murein L,D-carboxypeptidase (murein5p5p) (periplasm), EC 3.4.17.13
   Two linked disacharide pentapeptide murein units (uncrosslinked, middle of chain) + H2O → D-Alanyl-D-alanine + Two linked disacharide pentapeptide and tripeptide murein units (uncrosslinked, middle of chain)  (periplasm)
   Genes: G_UXL07813__46__1

10. Murein D,D-carboxypeptidase (murein5p3p) (periplasm), EC 3.4.16.4
   H2O + Two linked disacharide pentapeptide and tripeptide murein units (uncrosslinked, middle of chain) → D-Alanine + Two linked disacharide tetrapeptide and tripeptide murein units (uncrosslinked, middle of chain)  (periplasm)
   Genes: G_UXL03799__46__1 or G_UXL08281__46__1 or G_UXL08281__46__1 or G_UXL04872__46__1 or G_UXL04998__46__1

11. Murein crosslinking transpeptidase 1A:(A2pm->D-ala) (periplasm)
   Two linked disacharide pentapeptide murein units (uncrosslinked, middle of chain) → Two disacharide linked murein units, pentapeptide crosslinked tetrapeptide (A2pm->D-ala) (middle of chain) + D-Alanine  (periplasm)
   Genes: (G_UXL04872__46__1 and G_UXL06012__46__1 and G_UXL07338__46__1) or (G_UXL04872__46__1 and G_UXL06012__46__1 and G_UXL05038__46__1)

12. Murein D,D-carboxypeptidase (murein5px4p) (periplasm), EC 3.4.16.4
   H2O + Two disacharide linked murein units, pentapeptide crosslinked tetrapeptide (A2pm->D-ala) (middle of chain) → Two disacharide linked murein units, tetrapeptide corsslinked tetrapeptide (A2pm->D-ala) (middle of chain) + D-Alanine  (periplasm)
   Genes: G_UXL03799__46__1 or G_UXL04998__46__1 or G_UXL08281__46__1 or G_UXL03799__46__1 or G_UXL04998__46__1 or G_UXL03799__46__1 or G_UXL04998__46__1

13. Murein L,D-carboxypeptidase (murein5px4p) (periplasm), EC 3.4.17.13
   H2O + Two disacharide linked murein units, pentapeptide crosslinked tetrapeptide (A2pm->D-ala) (middle of chain) → Two disacharide linked murein units, tripeptide crosslinked tetrapeptide (A2pm->D-ala) (middle of chain) + D-Alanyl-D-alanine  (periplasm)
   Genes: G_UXL07813__46__1

14. Murein L,D-carboxypeptidase (murein5px3p) (periplasm), EC 3.4.17.13
   H2O + Two disacharide linked murein units, pentapeptide corsslinked tripeptide (A2pm->A2pm) (middle of chain) → D-Alanyl-D-alanine + Two disacharide linked murein units, tripeptide crosslinked tripeptide (A2pm->A2pm) (middle of chain)  (periplasm)
   Genes: G_UXL07813__46__1

Genes: G_UXL03799__46__1, G_UXL04998__46__1, G_UXL08281__46__1, G_UXL06016__46__1, G_UXL05789__46__1, G_UXL07338__46__1, G_UXL03084__46__1, G_UXL05038__46__1, G_UXL04872__46__1, G_UXL07813__46__1, G_UXL06012__46__1